A KEGG organism pathway
Organism: Enterobacter hormaechei subsp. hoffmannii ECR091 (Prokaryotes > Bacteria > Enterobacteria > Enterobacter)
Projected from a reference pathway through KEGG orthologs, so not all of it need apply to this organism.

Reaction sequence 1:
1) Phosphoenolpyruvate + CO2 => Oxaloacetate. Orthophosphate + Oxaloacetate <=> H2O + Phosphoenolpyruvate + CO2 (R00345, EC 4.1.1.31). Catalysed by phosphoenolpyruvate carboxylase: ECR091_21410.
2) Oxaloacetate => (S)-Malate. (S)-Malate + NAD+ <=> Oxaloacetate + NADH + H+ (R00342, EC 1.1.1.37). Catalysed by malate dehydrogenase: ECR091_19630.

Reaction sequence 2 (genes listed for only part of it):
1) CO2 + D-Ribulose 1,5-bisphosphate => 3-Phospho-D-glycerate. Reaction R00024. No gene is listed for this step.
2) 3-Phospho-D-glycerate => 3-Phospho-D-glyceroyl phosphate. ATP + 3-Phospho-D-glycerate <=> ADP + 3-Phospho-D-glyceroyl phosphate (R01512, EC 2.7.2.3). Catalysed by phosphoglycerate kinase: ECR091_17830.
3) 3-Phospho-D-glyceroyl phosphate => D-Glyceraldehyde 3-phosphate. D-Glyceraldehyde 3-phosphate + Orthophosphate + NAD+ <=> 3-Phospho-D-glyceroyl phosphate + NADH + H+ (R01061, EC 1.2.1.12). Catalysed by glyceraldehyde 3-phosphate dehydrogenase (phosphorylating): ECR091_08560, ECR091_12550.
4) D-Glyceraldehyde 3-phosphate <=> Glycerone phosphate (R01015, EC 5.3.1.1). Catalysed by triosephosphate isomerase (TIM): ECR091_21530.
5) D-Glyceraldehyde 3-phosphate + Glycerone phosphate => D-Fructose 1,6-bisphosphate. D-Fructose 1,6-bisphosphate <=> Glycerone phosphate + D-Glyceraldehyde 3-phosphate (R01068, EC 4.1.2.13). Catalysed by fructose-bisphosphate aldolase, class II: ECR091_01875, ECR091_17825; fructose-bisphosphate aldolase, class I: ECR091_14220.
6) D-Fructose 1,6-bisphosphate => D-Fructose 6-phosphate. D-Fructose 1,6-bisphosphate + H2O <=> D-Fructose 6-phosphate + Orthophosphate (R00762, EC 3.1.3.11). Catalysed by fructose-1,6-bisphosphatase II: ECR091_17850, ECR091_21510; fructose-1,6-bisphosphatase I: ECR091_02525.
7) D-Fructose 6-phosphate + D-Glyceraldehyde 3-phosphate <=> D-Erythrose 4-phosphate + D-Xylulose 5-phosphate (R01067, EC 2.2.1.1). Catalysed by transketolase: ECR091_15035, ECR091_15040, ECR091_15500, ECR091_17870.
8) D-Erythrose 4-phosphate + Glycerone phosphate => Sedoheptulose 1,7-bisphosphate. Sedoheptulose 1,7-bisphosphate <=> Glycerone phosphate + D-Erythrose 4-phosphate (R01829, EC 4.1.2.13). Catalysed by fructose-bisphosphate aldolase, class II: ECR091_01875, ECR091_17825; fructose-bisphosphate aldolase, class I: ECR091_14220.
9) From the product of step 7: D-Erythrose 4-phosphate + D-Fructose 6-phosphate => Sedoheptulose 7-phosphate + D-Glyceraldehyde 3-phosphate. Sedoheptulose 7-phosphate + D-Glyceraldehyde 3-phosphate <=> D-Erythrose 4-phosphate + D-Fructose 6-phosphate (R08575, EC 2.2.1.2). Catalysed by transaldolase: ECR091_03340, ECR091_15495.
10) From the product of step 8: Sedoheptulose 1,7-bisphosphate => Sedoheptulose 7-phosphate. Reaction R01845. No gene is listed for this step.
11) Sedoheptulose 7-phosphate + D-Glyceraldehyde 3-phosphate <=> D-Ribose 5-phosphate + D-Xylulose 5-phosphate (R01641, EC 2.2.1.1). Catalysed by transketolase: ECR091_15035, ECR091_15040, ECR091_15500, ECR091_17870.
12) D-Ribose 5-phosphate <=> D-Ribulose 5-phosphate (R01056, EC 5.3.1.6). Catalysed by ribose 5-phosphate isomerase A: ECR091_17800.
13) From the product of step 11: D-Xylulose 5-phosphate => D-Ribulose 5-phosphate. D-Ribulose 5-phosphate <=> D-Xylulose 5-phosphate (R01529, EC 5.1.3.1). Catalysed by ribulose-phosphate 3-epimerase: ECR091_20280.
14) D-Ribulose 5-phosphate => D-Ribulose 1,5-bisphosphate. ATP + D-Ribulose 5-phosphate <=> ADP + D-Ribulose 1,5-bisphosphate (R01523, EC 2.7.1.19). Catalysed by phosphoribulokinase: ECR091_20200.

Further reactions:
* Oxaloacetate => Phosphoenolpyruvate. ATP + Oxaloacetate <=> ADP + Phosphoenolpyruvate + CO2 (R00341, EC 4.1.1.49). Catalysed by phosphoenolpyruvate carboxykinase (ATP): ECR091_20370.
* (S)-Malate <=> Pyruvate + CO2. (S)-Malate + NADP+ <=> Pyruvate + CO2 + NADPH + H+ (R00216, EC 1.1.1.40). Catalysed by malate dehydrogenase (oxaloacetate-decarboxylating)(NADP+): ECR091_15490.

The pathway described above: Carbon fixation in photosynthetic organisms - Enterobacter hormaechei subsp. hoffmannii ECR091
KEGG pathway eclc00710
Class: Metabolism > Energy metabolism

Modules complete in this genome:
* CAM (Crassulacean acid metabolism), dark (M00168)
